One subsystem of Path2Models BMID000000141030, a genome-scale metabolic model of Mycoplasma gallisepticum (strain R(low / passage 15 / clone 2)): 1 reaction and 1 gene.
The model assigns no subsystems; reactions are grouped by the KEGG pathway of their KEGG reaction, so a group may be only a fragment of its pathway. Arrows are two-way because the pipeline did not curate directions.

1. Aldehyde:NAD+ oxidoreductase, EC 1.2.1.3
   H2O + perillyl aldehyde + NAD(+) ⇌ 2 H(+) + NADH(2-) + perillate  (intracellular)
   Genes: MGA_0590

Subsystem: Limonene and pinene degradation